# Cardiolipin Biosynthesis CL(i-13:0/i-19:0/i-14:0/a-15:0) (SMP0059325, PW060264)

Organism: Homo sapiens
Category: Disease

## Description
Cardiolipin (CL) is an important component of the inner mitochondrial membrane where it constitutes about 20% of the total lipid composition. It is essential for the optimal function of numerous enzymes that are involved in mitochondrial energy metabolism. (Wikipedia) Cardiolipin biosynthesis occurs mainly in the mitochondria, but there also exists an alternative synthesis route for CDP-diacylglycerol that takes place in the endoplasmic reticulum. This second route may supplement this pathway. All membrane-localized enzymes are coloured dark green in the image. First, dihydroxyacetone phosphate (or glycerone phosphate) from glycolysis is used by the cytosolic enzyme glycerol-3-phosphate dehydrogenase [NAD(+)] to synthesize sn-glycerol 3-phosphate. Second, the mitochondrial outer membrane enzyme glycerol-3-phosphate acyltransferase esterifies an acyl-group to the sn-1 position of sn-glycerol 3-phosphate to form 1-acyl-sn-glycerol 3-phosphate (lysophosphatidic acid or LPA). Third, the enzyme 1-acyl-sn-glycerol-3-phosphate acyltransferase converts LPA into phosphatidic acid (PA or 1,2-diacyl-sn-glycerol 3-phosphate) by esterifying an acyl-group to the sn-2 position of the glycerol backbone. PA is then transferred to the inner mitochondrial membrane to continue cardiolipin synthesis. Fourth, magnesium-dependent phosphatidate cytidylyltransferase catalyzes the conversion of PA into CDP-diacylglycerol. Fifth, CDP-diacylglycerol--glycerol-3-phosphate 3-phosphatidyltransferase synthesizes phosphatidylglycerophosphate (PGP). Sixth, phosphatidylglycerophosphatase and protein-tyrosine phosphatase dephosphorylates PGP to form phosphatidylglycerol (PG). Last, cardiolipin synthase catalyzes the synthesis of cardiolipin by transferring a phosphatidyl group from a second CDP-diacylglycerol to PG. It requires a divalent metal cation cofactor. Newly synthesized cardiolipins undergo remodeling, a process carried out by the enzyme tafazzin. A mutated tafazzin gene disrupts this post-synthetic remodeling and causes Barth syndrome (BTHS), an X-linked human disease (PMID: 16973164). BTHS patients seem to lack acyl specificity and consequently, many potential cardiolipin species can exist (PMID: 16226238).

## Proteins
Phosphatidate cytidylyltransferase 2 (CDS2, O95674); Cardiolipin synthase (CRLS1, Q9UJA2); CDP-diacylglycerol--glycerol-3-phosphate 3-phosphatidyltransferase, mitochondrial (PGS1, Q32NB8); Glycerol-3-phosphate acyltransferase 1, mitochondrial (GPAM, Q9HCL2); Glycerol-3-phosphate dehydrogenase [NAD(+)], cytoplasmic (GPD1, P21695); Phosphatidylglycerophosphatase and protein-tyrosine phosphatase 1 (PTPMT1, Q8WUK0); 1-acyl-sn-glycerol-3-phosphate acyltransferase epsilon (AGPAT5, Q9NUQ2)

## Metabolites
CDP-DG(i-13:0/i-19:0); CDP-DG(i-14:0/a-15:0); CL(i-13:0/i-19:0/i-14:0/a-15:0); Coenzyme A; Cytidine monophosphate; Cytidine triphosphate; Dihydroxyacetone phosphate; Glycerol 3-phosphate; Hydrogen Ion; Isononadecanoyl-CoA; Isotridecanoyl-CoA; LPA(i-13:0/0:0); NAD; NADH; PA(i-13:0/i-19:0); PG(i-13:0/i-19:0); PGP(i-13:0/i-19:0); Phosphate; Pyrophosphate; Water

## Reactions and transport
1. NADH + Dihydroxyacetone phosphate + Hydrogen Ion => NAD + Glycerol 3-phosphate; catalysed by Glycerol-3-phosphate dehydrogenase [NAD(+)], cytoplasmic (GPD1)
2. Isotridecanoyl-CoA + Glycerol 3-phosphate => Coenzyme A + LPA(i-13:0/0:0); catalysed by Glycerol-3-phosphate acyltransferase 1, mitochondrial (GPAM)
3. LPA(i-13:0/0:0) + Isononadecanoyl-CoA => Coenzyme A + PA(i-13:0/i-19:0); catalysed by 1-acyl-sn-glycerol-3-phosphate acyltransferase epsilon (AGPAT5)
4. Cytidine triphosphate + PA(i-13:0/i-19:0) => CDP-DG(i-13:0/i-19:0) + Pyrophosphate; catalysed by Phosphatidate cytidylyltransferase 2 (CDS2); EC 2.7.7.41
5. CDP-DG(i-13:0/i-19:0) + Glycerol 3-phosphate => PGP(i-13:0/i-19:0) + Cytidine monophosphate; catalysed by CDP-diacylglycerol--glycerol-3-phosphate 3-phosphatidyltransferase, mitochondrial (PGS1); EC 2.7.8.5
6. PGP(i-13:0/i-19:0) + Water => PG(i-13:0/i-19:0) + Phosphate; catalysed by Phosphatidylglycerophosphatase and protein-tyrosine phosphatase 1 (PTPMT1)
7. PG(i-13:0/i-19:0) + CDP-DG(i-14:0/a-15:0) => Cytidine monophosphate + CL(i-13:0/i-19:0/i-14:0/a-15:0); catalysed by Cardiolipin synthase (CRLS1)

## Linked pathways
Glycolysis via Dihydroxyacetone phosphate

## References
PMID 16678169, PMID 21173190, PMID 22409430, PMID 18238778, PMID 16460752, PMID 24549054, PMID 7772607, PMID 14702039, PMID 17974005